One subsystem of cv_C_griseus (natJimenez/eukaryo_methods), a genome-scale metabolic model of an organism or community that the file does not name: 12 reactions and 16 genes.
The model file names no subsystems; reactions are grouped by the subsystem or pathway that their identifiers have in BiGG, VMH, KEGG or MetaCyc, so a group may be only a fragment of its pathway.

reaction | equation | compartment | EC | gene rule | PMID
Ferroxidase | 4 Fe2+ + 4 H+ + O2 -> 4 Iron (Fe3+) + 2 H2O | cytosol | 1.16.3.1 | EGV96994_1 or EGW13341_1 or (EGW04479_1 and EGW12933_1) or (EGW08598_1 and EGW12933_1) | -
L threonine kinase | ATP + L-Threonine -> ADP + H+ + L-Threonine O-3-phosphate | cytosol | 2.7.1.177 | EGW03555_1 or EGW06189_1 | -
Coproporphyrinogen oxidase (O2 required) | Coproporphyrinogen III + 2 H+ + O2 -> 2 CO2 + 2 H2O + Protoporphyrinogen IX | cytosol | 1.3.3.3 | EGV99708_1 or EGW08280_1 | -
Protoporphyrinogen oxidase (aerobic) | 1.5 O2 + Protoporphyrinogen IX -> 3 H2O + Protoporphyrin | cytosol | 1.3.3.4 | EGW06910_1 or EGW08895_1 | -
Heme B synthesis reaction | Fe2+ + Protoporphyrin -> 2 H+ + Protoheme | cytosol | 4.99.1.1 | - | -
Glutamate-1-semialdehyde aminotransferase | L-Glutamate 1-semialdehyde <-> 5-Amino-4-oxopentanoate | cytosol | 5.4.3.8 | - | -
Porphobilinogen synthase | 2 5-Amino-4-oxopentanoate -> 2 H2O + H+ + Porphobilinogen | cytosol | 4.2.1.24 | EGW06657_1 | -
Hydroxymethylbilane synthase | H2O + 4 Porphobilinogen -> Hydroxymethylbilane + 4 Ammonium | cytosol | 2.5.1.61, 4.3.1.8 | EGV99107_1 | -
Uroporphyrinogen-III synthase | Hydroxymethylbilane -> H2O + Uroporphyrinogen III | cytosol | 4.2.1.75 | EGW07557_1 | -
Uroporphyrinogen decarboxylase (uroporphyrinogen III) | 4 H+ + Uroporphyrinogen III -> 4 CO2 + Coproporphyrinogen III | cytosol | 4.1.1.37 | EGV94603_1 | -
Glutamyl-tRNA reductase | L-Glutamyl-tRNA(Glu) + H+ + NADPH -> L-Glutamate 1-semialdehyde + NADP+ + TRNA (Glu) | cytosol | 1.2.1.70 | - | -
Glutamyl-tRNA synthetase | ATP + L-Glutamate + TRNA (Glu) -> AMP + L-Glutamyl-tRNA(Glu) + Diphosphate | cytosol | 6.1.1.17, 6.1.1.24 | EGV94183_1 | -

Subsystem: Porphyrin and chlorophyll metabolism